One subsystem of Metamodel_130_non_blocked (migp11/consistency-analysis), a genome-scale metabolic model of an organism or community that the file does not name: 11 reactions.
The model file names no subsystems; reactions are grouped by the subsystem or pathway that their identifiers have in BiGG, VMH, KEGG or MetaCyc, so a group may be only a fragment of its pathway.

- Pyridoxol + O2 => H2O2 + Pyridoxal in the cytosol. Pyridoxine:oxygen oxidoreductase (deaminating) (EC 1.1.3.12, 1.4.3.5), no gene assigned.
- ATP + Pyridoxal <=> ADP + Pyridoxal phosphate in the cytosol. ATP:pyridoxal 5'-phosphotransferase (EC 2.7.1.35), no gene assigned.
- D-Erythrose4-phosphate + NAD + H2O <=> 4-Phosphoerythronate + NADH + 2 H+ in the cytosol. D-erythrose 4-phosphate:NAD+ oxidoreductase (EC 1.2.1.72), no gene assigned.
- NAD + 4-Phosphoerythronate <=> NADH + H+ + 2-Oxo-3-hydroxy-4-phosphobutanoate in the cytosol. 4-phospho-D-erythronate:NAD+ 2-oxidoreductase (EC 1.1.1.290), no gene assigned.
- 4-(Phosphonooxy)-threonine + 2-Oxoglutarate <=> 2-Oxo-3-hydroxy-4-phosphobutanoate + DL-Glutaminic acid in the cytosol. O-Phospho-4-hydroxy-L-threonine:2-oxoglutarate aminotransferase (EC 2.6.1.52), no gene assigned.
- ATP + Pyridoxol <=> ADP + Pyridoxine phosphate in the cytosol. ATP:pyridoxal 5'-phosphotransferase (EC 2.7.1.-, 2.7.1.35), no gene assigned.
- Pyridoxine phosphate + O2 => Pyridoxal phosphate + H2O2 in the cytosol. Pyridoxine 5-phosphate:oxygen oxidoreductase (deaminating) (EC 1.4.3.5), no gene assigned.
- 4-(Phosphonooxy)-threonine + NAD <=> 2-Amino-3-oxo-4-phosphonooxybutyrate + NADH + H+ in the cytosol. NAD-dependent threonine 4-phosphate dehydrogenase (EC 1.1.1.262), no gene assigned.
- 2-Amino-3-oxo-4-phosphonooxybutyrate + H+ => 3-Amino-2-oxopropyl phosphate + CO2 in the cytosol. rxn05116, no gene assigned.
- 1-deoxy-D-xylulose5-phosphate + 3-Amino-2-oxopropyl phosphate => Pyridoxine phosphate + 2 H+ + Phosphate + 2 H2O in the cytosol. pyridoxine 5'-phosphate synthase (EC 2.6.99.2), no gene assigned.
- D-Ribulose5-phosphate + Glyceraldehyde3-phosphate + L-Glutamine => Phosphate + 2 H+ + Pyridoxal phosphate + DL-Glutaminic acid + 3 H2O in the cytosol. rxn05144, no gene assigned.

Subsystem: Vitamin B6 metabolism